GCF_902374605.1 (pascalaldo/bigg_models_data): Transport, Outer Membrane Porin
Organism: an organism or community that the file does not name
25 reactions and 2 genes.
The model file names no subsystems; reactions are grouped by the subsystem or pathway that their identifiers have in BiGG, VMH, KEGG or MetaCyc, so a group may be only a fragment of its pathway.

1. CO2 transport via diffusion (extracellular to periplasm)
   CO2 [extracellular space] <-> CO2 [periplasm]
   Genes: none (spontaneous)
   MetaNetX MNXR96810

2. Iron (II) transport via diffusion (extracellular to periplasm)
   Fe2+ [extracellular space] <-> Fe2+ [periplasm]
   Genes: CLOINNGCF_902374605_14215
   Rhea 28486, 28487; MetaNetX MNXR99505

3. H2O transport via diffusion (extracellular to periplasm)
   H2O [extracellular space] <-> H2O [periplasm]
   Genes: none (spontaneous)
   Rhea 29667, 29668; MetaNetX MNXR98641

4. Magnesium (Mg+2) transport via diffusion (extracellular to periplasm)
   Magnesium [extracellular space] <-> Magnesium [periplasm]
   Genes: CLOINNGCF_902374605_22325
   Rhea 29827, 29828; MetaNetX MNXR101507

5. Ammonia transport via diffusion (extracellular to periplasm)
   Ammonium [extracellular space] <-> Ammonium [periplasm]
   Genes: none (spontaneous)
   Rhea 28747, 28748; MetaNetX MNXR101950

6. Oxygen transport via diffusion (extracellular to periplasm)
   O2 [extracellular space] <-> O2 [periplasm]
   Genes: none (spontaneous)
   MetaNetX MNXR102090

Boundary reactions, extracellular space, both ways: Adenine; 2-Aminoethylphosphonate; N-Acetyl-D-glucosamine(anhydrous)N-Acetylmuramic acid; Cadmium; D-Fructose; Fumarate; D Galactosamine C6H13NO5; Beta D-Galactose; Hypoxanthine; Potassium; L-alanine-L-glutamate; 2(alpha-D-Mannosyl)-D-glycerate; D-Mannitol; L-Prolinylglycine; Selenate; Succinate; Trehalose; Urea; Zinc.

Genes: CLOINNGCF_902374605_14215, CLOINNGCF_902374605_22325